AGORA2 Enterococcus faecalis UAA1180: Purine catabolism
Organism: Enterococcus faecalis UAA1180
10 reactions and 10 genes.

- 5-amino-1-(5-phospho-D-ribosyl)imidazole-4-carboxylate + H+ -> 5-amino-1-(5-phospho-D-ribosyl)imidazole + CO2 in the cytosol. 5aizc decarboxylase (EC 4.1.1.21), encoded by ((UA1_RS12110 or UA1_RS10560) and UA1_RS10565) or (UA1_RS12110 or UA1_RS10560) or UA1_RS10565.
- Adenosine + H2O + H+ -> Inosine + Ammonium in the cytosol. Adenosine Deaminase (EC 3.5.4.4), encoded by UA1_RS17140.
- Inosine + phosphate <-> Hypoxanthine + alpha-D-Ribose 1-phosphate in the cytosol. Purine-Nucleoside Phosphorylase (Inosine) (EC 2.4.2.1, 2.4.2.15), encoded by UA1_RS17205 or UA1_RS17200.
- Deoxyinosine + phosphate <-> 2-Deoxy-D-ribose 1-phosphate + Hypoxanthine in the cytosol. Purine-Nucleoside Phosphorylase (Deoxyinosine) (EC 2.4.2.1, 2.4.2.4), encoded by UA1_RS17200 or UA1_RS17205.
- 2-deoxyadenosine + phosphate <-> 2-Deoxy-D-ribose 1-phosphate + Adenine in the cytosol. Purine-Nucleoside Phosphorylase (Deoxyadenosine) (EC 2.4.2.1), encoded by UA1_RS17205 or UA1_RS17200.
- Deoxyguanosine + phosphate <-> 2-Deoxy-D-ribose 1-phosphate + Guanine in the cytosol. Purine-Nucleoside Phosphorylase (Deoxyguanosine) (EC 2.4.2.1, 2.4.2.4), encoded by UA1_RS17205 or UA1_RS17200.
- Guanosine + phosphate <-> Guanine + alpha-D-Ribose 1-phosphate in the cytosol. Purine-Nucleoside Phosphorylase (Guanosine) (EC 2.4.2.1, 2.4.2.15), encoded by UA1_RS17200 or UA1_RS17205.
- Allantoin + H2O -> allantoate + H+ in the cytosol. allantoinase (EC 3.5.2.5), encoded by UA1_RS14905.
- 5-Phospho-alpha-D-ribose 1-diphosphate + Xanthine -> Diphosphate + Xanthosine 5-phosphate in the cytosol. xanthine phosphoribosyltransferase (EC 2.4.2.22, 2.4.2.8), encoded by UA1_RS17560 or UA1_RS12125.
- H2O + NAD+ + Xanthine -> H+ + NADH + Urate in the cytosol. Xanthine:NAD+ Oxidoreductase (EC 1.17.1.4), encoded by unknown gene and UA1_RS12930 and UA1_RS12930.